seed:Pentose phosphate pathway/Glucose6P to PRPP in Escherichia coli K-12
Subsystem of Escherichia coli str. K-12 substr. MG1655 (brsynth/rpExtractSink), a genome-scale metabolic model of Escherichia coli K-12. It holds 6 reactions and 9 genes.
The model file names no subsystems; reactions are grouped by the subsystem or pathway that their identifiers have in BiGG, VMH, KEGG or MetaCyc, so a group may be only a fragment of its pathway.

1. R2579B3B7, EC 1.1.1.363, 1.1.1.49
   D-glucopyranose 6-phosphate + NADP(+) ⇌ H(+) + 6-phospho-D-glucono-1,5-lactone + NADPH  (cytoplasm)
   Genes: G6PD_ECOLI

2. R3BABACC5, EC 3.1.1.31
   H2O + 6-phospho-D-glucono-1,5-lactone → H(+) + 6-phospho-D-gluconate  (cytoplasm)
   Genes: 6PGL_ECOLI

3. RE3198A0B, EC 1.1.1.351, 1.1.1.44
   6-phospho-D-gluconate + NADP(+) → CO2 + D-ribulose 5-phosphate + NADPH  (cytoplasm)
   Genes: 6PGD_ECOLI

4. R243773E7, EC 5.1.3.1
   D-ribulose 5-phosphate ⇌ D-xylulose 5-phosphate  (cytoplasm)
   Genes: RPE_ECOLI or SGCE_ECOLI

5. RE0EE43EC, EC 2.2.1.1
   D-fructose 6-phosphate + D-glyceraldehyde 3-phosphate ⇌ D-xylulose 5-phosphate + D-erythrose 4-phosphate  (cytoplasm)
   Genes: TKT1_ECOLI or TKT2_ECOLI

6. R2929B13E, EC 2.2.1.1, 2.2.1.2
   D-fructose 6-phosphate + D-erythrose 4-phosphate ⇌ D-sedoheptulose 7-phosphate + D-glyceraldehyde 3-phosphate  (cytoplasm)
   Genes: TALA_ECOLI or TALB_ECOLI

Genes: RPE_ECOLI, SGCE_ECOLI, G6PD_ECOLI, TALA_ECOLI, TALB_ECOLI, 6PGL_ECOLI, TKT1_ECOLI, TKT2_ECOLI, 6PGD_ECOLI